Transport in Saccharomyces cerevisiae S288C (part 16 of 50)
Subsystem of modelSCE_Humantransferin (edkerk/pcSecYeastSpecies), a genome-scale metabolic model of Saccharomyces cerevisiae S288C. It holds 9745 reactions and 290 genes.
The model file names no subsystems; reactions are grouped by the subsystem or pathway that their identifiers have in BiGG, VMH, KEGG or MetaCyc, so a group may be only a fragment of its pathway.

reaction | equation | compartment | EC | gene rule | PMID
YBR046C_importing_n: Importing YBR046C into n | YBR046C_peptide [cytoplasm] => YBR046C_peptide [nucleus] | several | - | - | -
YBR046C_subunit_export_n: export YBR046C subunit from n | YBR046C_subunit [nucleus] => YBR046C_subunit [cytoplasm] | several | - | - | -
YBR058C_A_Post_translation_PSTA_sec_BIP_NEFS_complex | 2 H2O [cytoplasm] + 2 ATP [cytoplasm] + YBR058C_A_translocate_3 [cytoplasm] => 2 H+ [cytoplasm] + 2 phosphate [cytoplasm] + 2 ADP [cytoplasm] + YBR058C_A [endoplasmic reticulum] | several | - | - | -
YBR058C_A_ERADM_sec_Sbh1p_Sss1p_Ssh1p_Cdc48p_Ubx2p_Ufd1p_Npl4p_complex | 8 Ubiquitin_for_Transfer [cytoplasm] + YBR058C_A_misf_G5 [endoplasmic reticulum] => 8 Ubiquitin [cytoplasm] + YBR058C_A_misf_G6 [cytoplasm] | several | - | - | -
YBR058C_A_COPII_ERGL_sec_Sec13p_Sec31p_Sec16p_Sed4p_Sec5p_Sec17p_complex: YBR058C_A_COPII_common_ERGLA_Sec12p_Sar1p_Sec23p_Sec24p_Erv29p COPII formation | YBR058C_A_COP_coated [endoplasmic reticulum] => YBR058C_A_COP_coated [cytoplasm] | several | - | - | -
YBR058C_A_COPII_ERGL_sec_Ypt1p_Uso1p_bug1p_Bet3p_Bet5p_Trs20p_Trs23p_Trs31p_Trs33p_complex: YBR058C_A_COPII_common_ERGLA_Ypt1p_Uso1p_bug1p_Bet3p_Bet5p_Trs20p_Trs23p_Trs31p_Trs33p COPII fusion | H2O [cytoplasm] + GTP [cytoplasm] + YBR058C_A_COP_coated [cytoplasm] => H+ [cytoplasm] + phosphate [cytoplasm] + GDP [cytoplasm] + YBR058C_A [Golgi] | several | - | - | -
YBR058C_A_GLER_COPI_formation_sec_Arf1p_Gea1p_Gea2p_Rer1p_Erd2p_Cop1p_Sec26p_Sec27p_Sec21p_Ret2p_Sec28p_Ret3p_complex: YBR058C A mature GLER COPI formation Arf1p Gea1p Gea2p Rer1p Erd2p Cop1p Sec26p Sec27p Sec21p Ret2p Sec28p Ret3p | 2 H2O [cytoplasm] + 2 GTP [cytoplasm] + YBR058C_A_mature [Golgi] => 2 H+ [cytoplasm] + 2 phosphate [cytoplasm] + 2 GDP [cytoplasm] + YBR058C_A_mature_COPI_G1 [cytoplasm] | several | - | - | -
YBR058C_A_GLER_COPI_uncoating_and_fission_sec_Rer1p_Ret2p_Cop1p_Sec27p_Sec21p_Bet1p_complex: YBR058C A mature GLER COPI uncoating and fission Rer1p Ret2p Cop1p Sec27p Sec21p Bet1p | YBR058C_A_mature_COPI_G1 [cytoplasm] => YBR058C_A_mature [endoplasmic reticulum] | several | - | - | -
YBR058C_A_GLER3_Final_demand: YBR058C_A_mature_GLER3_final demand | YBR058C_A_mature [endoplasmic reticulum] => YBR058C_A_folding [endoplasmic reticulum membrane] | several | - | - | -
r_0993_1_complex_formation | YBR058C_A_folding [endoplasmic reticulum membrane] + YDR062W_folding [endoplasmic reticulum membrane] + YMR296C_folding [endoplasmic reticulum membrane] => r_0993_1_complex [cytoplasm] | several | - | - | -
YBR068C_Post_translation_PSTA_sec_BIP_NEFS_complex | 15 H2O [cytoplasm] + 15 ATP [cytoplasm] + YBR068C_translocate_3 [cytoplasm] => 15 H+ [cytoplasm] + 15 phosphate [cytoplasm] + 15 ADP [cytoplasm] + YBR068C [endoplasmic reticulum] | several | - | - | -
YBR068C_ERADL_sec_Sbh1p_Sss1p_Ssh1p_Cdc48p_Ubx2p_Ufd1p_Npl4p_complex: YBR068C_Survaliancecplx formation of misfoled protein_Yos9p_Hrd1p_Hrd3p | 8 Ubiquitin_for_Transfer [cytoplasm] + YBR068C_misf_G5 [endoplasmic reticulum] => 8 Ubiquitin [cytoplasm] + YBR068C_misf_G6 [cytoplasm] | several | - | - | -
YBR068C_COPII_ERGL_sec_Sec13p_Sec31p_Sec16p_Sed4p_Sec5p_Sec17p_complex: YBR068C_COPII_common_ERGLA_Sec12p_Sar1p_Sec23p_Sec24p_Erv29p COPII formation | YBR068C_COP_coated [endoplasmic reticulum] => YBR068C_COP_coated [cytoplasm] | several | - | - | -
YBR068C_COPII_ERGL_sec_Ypt1p_Uso1p_bug1p_Bet3p_Bet5p_Trs20p_Trs23p_Trs31p_Trs33p_complex: YBR068C_COPII_common_ERGLA_Ypt1p_Uso1p_bug1p_Bet3p_Bet5p_Trs20p_Trs23p_Trs31p_Trs33p COPII fusion | H2O [cytoplasm] + GTP [cytoplasm] + YBR068C_COP_coated [cytoplasm] => H+ [cytoplasm] + phosphate [cytoplasm] + GDP [cytoplasm] + YBR068C [Golgi] | several | - | - | -
YBR068C_LDSV_sec_Arf1p_Sec3p_Sec5p_Sec6p_Sec8p_Sec10p_Sec15p_Exo70p_Exo84p_Sec4p_Chc1p_Clc1p_complex: YBR068C mature LDSV Arf1p Sec3p Sec5p Sec6p Sec8p Sec10p Sec15p Exo70p Exo84p Sec4p Chc1p Clc1p | H2O [cytoplasm] + GTP [cytoplasm] + YBR068C_mature [Golgi] => H+ [cytoplasm] + phosphate [cytoplasm] + GDP [cytoplasm] + YBR068C_folding [cell envelope] | several | - | - | -
r_1183_1_fwd_complex_formation | YBR068C_folding [cell envelope] => r_1183_1_fwd_complex [cytoplasm] | several | - | - | -
r_1183_1_rvs_complex_formation | YBR068C_folding [cell envelope] => r_1183_1_rvs_complex [cytoplasm] | several | - | - | -
r_1192_1_fwd_complex_formation | YBR068C_folding [cell envelope] => r_1192_1_fwd_complex [cytoplasm] | several | - | - | -
r_1192_1_rvs_complex_formation | YBR068C_folding [cell envelope] => r_1192_1_rvs_complex [cytoplasm] | several | - | - | -
r_1205_1_fwd_complex_formation | YBR068C_folding [cell envelope] => r_1205_1_fwd_complex [cytoplasm] | several | - | - | -
r_1205_1_rvs_complex_formation | YBR068C_folding [cell envelope] => r_1205_1_rvs_complex [cytoplasm] | several | - | - | -
r_1211_1_fwd_complex_formation | YBR068C_folding [cell envelope] => r_1211_1_fwd_complex [cytoplasm] | several | - | - | -
r_1211_1_rvs_complex_formation | YBR068C_folding [cell envelope] => r_1211_1_rvs_complex [cytoplasm] | several | - | - | -
r_1214_1_fwd_complex_formation | YBR068C_folding [cell envelope] => r_1214_1_fwd_complex [cytoplasm] | several | - | - | -
r_1214_1_rvs_complex_formation | YBR068C_folding [cell envelope] => r_1214_1_rvs_complex [cytoplasm] | several | - | - | -
r_1215_1_fwd_complex_formation | YBR068C_folding [cell envelope] => r_1215_1_fwd_complex [cytoplasm] | several | - | - | -
r_1215_1_rvs_complex_formation | YBR068C_folding [cell envelope] => r_1215_1_rvs_complex [cytoplasm] | several | - | - | -
r_1219_1_fwd_complex_formation | YBR068C_folding [cell envelope] => r_1219_1_fwd_complex [cytoplasm] | several | - | - | -
r_1219_1_rvs_complex_formation | YBR068C_folding [cell envelope] => r_1219_1_rvs_complex [cytoplasm] | several | - | - | -
r_1223_1_fwd_complex_formation | YBR068C_folding [cell envelope] => r_1223_1_fwd_complex [cytoplasm] | several | - | - | -
r_1223_1_rvs_complex_formation | YBR068C_folding [cell envelope] => r_1223_1_rvs_complex [cytoplasm] | several | - | - | -
r_1224_1_fwd_complex_formation | YBR068C_folding [cell envelope] => r_1224_1_fwd_complex [cytoplasm] | several | - | - | -
r_1224_1_rvs_complex_formation | YBR068C_folding [cell envelope] => r_1224_1_rvs_complex [cytoplasm] | several | - | - | -
YBR069C_Post_translation_PSTA_sec_BIP_NEFS_complex | 16 H2O [cytoplasm] + 16 ATP [cytoplasm] + YBR069C_translocate_3 [cytoplasm] => 16 H+ [cytoplasm] + 16 phosphate [cytoplasm] + 16 ADP [cytoplasm] + YBR069C [endoplasmic reticulum] | several | - | - | -
YBR069C_ERADL_sec_Sbh1p_Sss1p_Ssh1p_Cdc48p_Ubx2p_Ufd1p_Npl4p_complex: YBR069C_Survaliancecplx formation of misfoled protein_Yos9p_Hrd1p_Hrd3p | 8 Ubiquitin_for_Transfer [cytoplasm] + YBR069C_misf_G5 [endoplasmic reticulum] => 8 Ubiquitin [cytoplasm] + YBR069C_misf_G6 [cytoplasm] | several | - | - | -
YBR069C_COPII_ERGL_sec_Sec13p_Sec31p_Sec16p_Sed4p_Sec5p_Sec17p_complex: YBR069C_COPII_common_ERGLA_Sec12p_Sar1p_Sec23p_Sec24p_Erv29p COPII formation | YBR069C_COP_coated [endoplasmic reticulum] => YBR069C_COP_coated [cytoplasm] | several | - | - | -
YBR069C_COPII_ERGL_sec_Ypt1p_Uso1p_bug1p_Bet3p_Bet5p_Trs20p_Trs23p_Trs31p_Trs33p_complex: YBR069C_COPII_common_ERGLA_Ypt1p_Uso1p_bug1p_Bet3p_Bet5p_Trs20p_Trs23p_Trs31p_Trs33p COPII fusion | H2O [cytoplasm] + GTP [cytoplasm] + YBR069C_COP_coated [cytoplasm] => H+ [cytoplasm] + phosphate [cytoplasm] + GDP [cytoplasm] + YBR069C [Golgi] | several | - | - | -
YBR069C_LDSV_sec_Arf1p_Sec3p_Sec5p_Sec6p_Sec8p_Sec10p_Sec15p_Exo70p_Exo84p_Sec4p_Chc1p_Clc1p_complex: YBR069C mature LDSV Arf1p Sec3p Sec5p Sec6p Sec8p Sec10p Sec15p Exo70p Exo84p Sec4p Chc1p Clc1p | H2O [cytoplasm] + GTP [cytoplasm] + YBR069C_mature [Golgi] => H+ [cytoplasm] + phosphate [cytoplasm] + GDP [cytoplasm] + YBR069C_folding [cell envelope] | several | - | - | -
r_1192_2_fwd_complex_formation | YBR069C_folding [cell envelope] => r_1192_2_fwd_complex [cytoplasm] | several | - | - | -
r_1192_2_rvs_complex_formation | YBR069C_folding [cell envelope] => r_1192_2_rvs_complex [cytoplasm] | several | - | - | -
r_1201_1_fwd_complex_formation | YBR069C_folding [cell envelope] => r_1201_1_fwd_complex [cytoplasm] | several | - | - | -
r_1201_1_rvs_complex_formation | YBR069C_folding [cell envelope] => r_1201_1_rvs_complex [cytoplasm] | several | - | - | -
r_1205_2_fwd_complex_formation | YBR069C_folding [cell envelope] => r_1205_2_fwd_complex [cytoplasm] | several | - | - | -
r_1205_2_rvs_complex_formation | YBR069C_folding [cell envelope] => r_1205_2_rvs_complex [cytoplasm] | several | - | - | -
r_1211_2_fwd_complex_formation | YBR069C_folding [cell envelope] => r_1211_2_fwd_complex [cytoplasm] | several | - | - | -
r_1211_2_rvs_complex_formation | YBR069C_folding [cell envelope] => r_1211_2_rvs_complex [cytoplasm] | several | - | - | -
r_1218_1_fwd_complex_formation | YBR069C_folding [cell envelope] => r_1218_1_fwd_complex [cytoplasm] | several | - | - | -
r_1218_1_rvs_complex_formation | YBR069C_folding [cell envelope] => r_1218_1_rvs_complex [cytoplasm] | several | - | - | -
r_1219_2_fwd_complex_formation | YBR069C_folding [cell envelope] => r_1219_2_fwd_complex [cytoplasm] | several | - | - | -
r_1219_2_rvs_complex_formation | YBR069C_folding [cell envelope] => r_1219_2_rvs_complex [cytoplasm] | several | - | - | -
r_1223_2_fwd_complex_formation | YBR069C_folding [cell envelope] => r_1223_2_fwd_complex [cytoplasm] | several | - | - | -
r_1223_2_rvs_complex_formation | YBR069C_folding [cell envelope] => r_1223_2_rvs_complex [cytoplasm] | several | - | - | -
r_1224_2_fwd_complex_formation | YBR069C_folding [cell envelope] => r_1224_2_fwd_complex [cytoplasm] | several | - | - | -
r_1224_2_rvs_complex_formation | YBR069C_folding [cell envelope] => r_1224_2_rvs_complex [cytoplasm] | several | - | - | -
YBR070C_co_translation_TC_sec_SPC_complex: YBR070C Signal peptidase | H2O [cytoplasm] + YBR070C_translocate_3 [cytoplasm] => YBR070C [endoplasmic reticulum] + YBR070C_sp [endoplasmic reticulum] | several | - | - | -
YBR070C_export_sp_to_c: YBR070C_export sp to cytosol | YBR070C_sp [endoplasmic reticulum] => YBR070C_sp [cytoplasm] | several | - | - | -
YBR070C_ERADM_sec_Sbh1p_Sss1p_Ssh1p_Cdc48p_Ubx2p_Ufd1p_Npl4p_complex | 8 Ubiquitin_for_Transfer [cytoplasm] + YBR070C_misf_G5 [endoplasmic reticulum] => 8 Ubiquitin [cytoplasm] + YBR070C_misf_G6 [cytoplasm] | several | - | - | -
YBR070C_COPII_ERGL_sec_Sec13p_Sec31p_Sec16p_Sed4p_Sec5p_Sec17p_complex: YBR070C_COPII_common_ERGLA_Sec12p_Sar1p_Sec23p_Sec24p_Erv29p COPII formation | YBR070C_COP_coated [endoplasmic reticulum] => YBR070C_COP_coated [cytoplasm] | several | - | - | -
YBR070C_COPII_ERGL_sec_Ypt1p_Uso1p_bug1p_Bet3p_Bet5p_Trs20p_Trs23p_Trs31p_Trs33p_complex: YBR070C_COPII_common_ERGLA_Ypt1p_Uso1p_bug1p_Bet3p_Bet5p_Trs20p_Trs23p_Trs31p_Trs33p COPII fusion | H2O [cytoplasm] + GTP [cytoplasm] + YBR070C_COP_coated [cytoplasm] => H+ [cytoplasm] + phosphate [cytoplasm] + GDP [cytoplasm] + YBR070C [Golgi] | several | - | - | -
YBR070C_GLER_COPI_formation_sec_Arf1p_Gea1p_Gea2p_Rer1p_Erd2p_Cop1p_Sec26p_Sec27p_Sec21p_Ret2p_Sec28p_Ret3p_complex: YBR070C mature GLER COPI formation Arf1p Gea1p Gea2p Rer1p Erd2p Cop1p Sec26p Sec27p Sec21p Ret2p Sec28p Ret3p | 2 H2O [cytoplasm] + 2 GTP [cytoplasm] + YBR070C_mature [Golgi] => 2 H+ [cytoplasm] + 2 phosphate [cytoplasm] + 2 GDP [cytoplasm] + YBR070C_mature_COPI_G1 [cytoplasm] | several | - | - | -
YBR070C_GLER_COPI_uncoating_and_fission_sec_Rer1p_Ret2p_Cop1p_Sec27p_Sec21p_Bet1p_complex: YBR070C mature GLER COPI uncoating and fission Rer1p Ret2p Cop1p Sec27p Sec21p Bet1p | YBR070C_mature_COPI_G1 [cytoplasm] => YBR070C_mature [endoplasmic reticulum] | several | - | - | -
YBR070C_GLER3_Final_demand: YBR070C_mature_GLER3_final demand | YBR070C_mature [endoplasmic reticulum] => YBR070C_folding [endoplasmic reticulum membrane] | several | - | - | -
r_4159_fwd_complex_formation | YGL047W_folding [endoplasmic reticulum] + YBR070C_folding [endoplasmic reticulum membrane] => r_4159_fwd_complex [cytoplasm] | several | - | - | -
r_4159_rvs_complex_formation | YGL047W_folding [endoplasmic reticulum] + YBR070C_folding [endoplasmic reticulum membrane] => r_4159_rvs_complex [cytoplasm] | several | - | - | -
r_4674_complex_formation | YGL047W_folding [endoplasmic reticulum] + YBR070C_folding [endoplasmic reticulum membrane] => r_4674_complex [cytoplasm] | several | - | - | -
YBR084W_importing_m: Importing YBR084W into m | YBR084W_peptide [cytoplasm] => YBR084W_peptide [mitochondrion] | several | - | - | -
YBR084W_subunit_export_m: export YBR084W subunit from m | YBR084W_subunit [mitochondrion] => YBR084W_subunit [cytoplasm] | several | - | - | -
YBR085W_importing_m: Importing YBR085W into m | YBR085W_peptide [cytoplasm] => YBR085W_peptide [mitochondrion] | several | - | - | -
YBR085W_subunit_export_m: export YBR085W subunit from m | YBR085W_subunit [mitochondrion] => YBR085W_subunit [cytoplasm] | several | - | - | -
YBR092C_co_translation_TC_sec_SPC_complex: YBR092C Signal peptidase | H2O [cytoplasm] + YBR092C_translocate_3 [cytoplasm] => YBR092C [endoplasmic reticulum] + YBR092C_sp [endoplasmic reticulum] | several | - | - | -
YBR092C_export_sp_to_c: YBR092C_export sp to cytosol | YBR092C_sp [endoplasmic reticulum] => YBR092C_sp [cytoplasm] | several | - | - | -
YBR092C_ERADL_sec_Sbh1p_Sss1p_Ssh1p_Cdc48p_Ubx2p_Ufd1p_Npl4p_complex: YBR092C_M9_Survaliancecplx formation of misfoled protein_Yos9p_Hrd1p_Hrd3p | 8 Ubiquitin_for_Transfer [cytoplasm] + YBR092C_M9_misf_G5 [endoplasmic reticulum] => 8 Ubiquitin [cytoplasm] + YBR092C_M9_misf_G6 [cytoplasm] | several | - | - | -
YBR092C_ERAD7A_sec_Dsk2p_Rad23p_Png1p_Uba1p_complex: YBR092C M9 ERAD sec Dsk2p Rad23p Png1p Uba1p complex | YBR092C_M9_misf_G6 [cytoplasm] => 24 N-acetyl-alpha-D-glucosamine 1-phosphate [cytoplasm] + 84 D-mannose [endoplasmic reticulum] + YBR092C_misfolding [cytoplasm] | several | - | - | -
YBR092C_COPII_ERGL_sec_Sec13p_Sec31p_Sec16p_Sed4p_Sec5p_Sec17p_complex: YBR092C_M8_COPII_common_ERGLA_Sec12p_Sar1p_Sec23p_Sec24p_Erv29p COPII formation | YBR092C_M8_COP_coated [endoplasmic reticulum] => YBR092C_M8_COP_coated [cytoplasm] | several | - | - | -
YBR092C_COPII_ERGL_sec_Ypt1p_Uso1p_bug1p_Bet3p_Bet5p_Trs20p_Trs23p_Trs31p_Trs33p_complex: YBR092C_M8_COPII_common_ERGLA_Ypt1p_Uso1p_bug1p_Bet3p_Bet5p_Trs20p_Trs23p_Trs31p_Trs33p COPII fusion | H2O [cytoplasm] + GTP [cytoplasm] + YBR092C_M8_COP_coated [cytoplasm] => H+ [cytoplasm] + phosphate [cytoplasm] + GDP [cytoplasm] + YBR092C_M8 [Golgi] | several | - | - | -
YBR092C_GLER_COPI_formation_sec_Arf1p_Gea1p_Gea2p_Rer1p_Erd2p_Cop1p_Sec26p_Sec27p_Sec21p_Ret2p_Sec28p_Ret3p_complex: YBR092C M8 GNG G4 mature GLER COPI formation Arf1p Gea1p Gea2p Rer1p Erd2p Cop1p Sec26p Sec27p Sec21p Ret2p Sec28p Ret3p | 2 H2O [cytoplasm] + 2 GTP [cytoplasm] + YBR092C_M8_GNG_G4_mature [Golgi] => 2 H+ [cytoplasm] + 2 phosphate [cytoplasm] + 2 GDP [cytoplasm] + YBR092C_M8_GNG_G4_mature_COPI_G1 [cytoplasm] | several | - | - | -
YBR092C_GLER_COPI_uncoating_and_fission_sec_Rer1p_Ret2p_Cop1p_Sec27p_Sec21p_Bet1p_complex: YBR092C M8 GNG G4 mature GLER COPI uncoating and fission Rer1p Ret2p Cop1p Sec27p Sec21p Bet1p | YBR092C_M8_GNG_G4_mature_COPI_G1 [cytoplasm] => YBR092C_mature [endoplasmic reticulum] | several | - | - | -
YBR093C_co_translation_TC_sec_SPC_complex: YBR093C Signal peptidase | H2O [cytoplasm] + YBR093C_translocate_3 [cytoplasm] => YBR093C [endoplasmic reticulum] + YBR093C_sp [endoplasmic reticulum] | several | - | - | -
YBR093C_export_sp_to_c: YBR093C_export sp to cytosol | YBR093C_sp [endoplasmic reticulum] => YBR093C_sp [cytoplasm] | several | - | - | -
YBR093C_ERADL_sec_Sbh1p_Sss1p_Ssh1p_Cdc48p_Ubx2p_Ufd1p_Npl4p_complex: YBR093C_M9_Survaliancecplx formation of misfoled protein_Yos9p_Hrd1p_Hrd3p | 8 Ubiquitin_for_Transfer [cytoplasm] + YBR093C_M9_misf_G5 [endoplasmic reticulum] => 8 Ubiquitin [cytoplasm] + YBR093C_M9_misf_G6 [cytoplasm] | several | - | - | -
YBR093C_ERAD7A_sec_Dsk2p_Rad23p_Png1p_Uba1p_complex: YBR093C M9 ERAD sec Dsk2p Rad23p Png1p Uba1p complex | YBR093C_M9_misf_G6 [cytoplasm] => 24 N-acetyl-alpha-D-glucosamine 1-phosphate [cytoplasm] + 84 D-mannose [endoplasmic reticulum] + YBR093C_misfolding [cytoplasm] | several | - | - | -
YBR093C_COPII_ERGL_sec_Sec13p_Sec31p_Sec16p_Sed4p_Sec5p_Sec17p_complex: YBR093C_M8_COPII_common_ERGLA_Sec12p_Sar1p_Sec23p_Sec24p_Erv29p COPII formation | YBR093C_M8_COP_coated [endoplasmic reticulum] => YBR093C_M8_COP_coated [cytoplasm] | several | - | - | -
YBR093C_COPII_ERGL_sec_Ypt1p_Uso1p_bug1p_Bet3p_Bet5p_Trs20p_Trs23p_Trs31p_Trs33p_complex: YBR093C_M8_COPII_common_ERGLA_Ypt1p_Uso1p_bug1p_Bet3p_Bet5p_Trs20p_Trs23p_Trs31p_Trs33p COPII fusion | H2O [cytoplasm] + GTP [cytoplasm] + YBR093C_M8_COP_coated [cytoplasm] => H+ [cytoplasm] + phosphate [cytoplasm] + GDP [cytoplasm] + YBR093C_M8 [Golgi] | several | - | - | -
YBR093C_HDSVI_sec_Arf1p_Pep12p_Swa2p_Chc1p_Clc1p_Apl4p_Apl2p_Apm1p_Aps1p_complex: YBR093C M8 GNG G4 mature HDSVI Arf1p Pep12p Swa2p Chc1p Clc1p Apl4p Apl2p Apm1p Aps1p | H2O [cytoplasm] + GTP [cytoplasm] + YBR093C_M8_GNG_G4_mature [Golgi] => H+ [cytoplasm] + phosphate [cytoplasm] + GDP [cytoplasm] + YBR093C_M8_GNG_G4_mature [cell envelope] | several | - | - | -
YBR093C_HDSVII_sec_Vps1p_Chc1p_Clc1p_complex: YBR093C M8 GNG G4 mature HDSVII Vps1p Chc1p Clc1p | H2O [cytoplasm] + GTP [cytoplasm] + YBR093C_M8_GNG_G4_mature [cell envelope] => H+ [cytoplasm] + phosphate [cytoplasm] + GDP [cytoplasm] + YBR093C_folding [extracellular] | several | - | - | -
r_0116_1_complex_formation | YBR093C_folding [extracellular] => r_0116_1_complex [cytoplasm] | several | - | - | -
YBR097W_Post_translation_PSTA_sec_BIP_NEFS_complex | 36 H2O [cytoplasm] + 36 ATP [cytoplasm] + YBR097W_translocate_3 [cytoplasm] => 36 H+ [cytoplasm] + 36 phosphate [cytoplasm] + 36 ADP [cytoplasm] + YBR097W [endoplasmic reticulum] | several | - | - | -
YBR097W_ERADL_sec_Sbh1p_Sss1p_Ssh1p_Cdc48p_Ubx2p_Ufd1p_Npl4p_complex: YBR097W_Survaliancecplx formation of misfoled protein_Yos9p_Hrd1p_Hrd3p | 8 Ubiquitin_for_Transfer [cytoplasm] + YBR097W_misf_G5 [endoplasmic reticulum] => 8 Ubiquitin [cytoplasm] + YBR097W_misf_G6 [cytoplasm] | several | - | - | -
YBR097W_COPII_ERGL_sec_Sec13p_Sec31p_Sec16p_Sed4p_Sec5p_Sec17p_complex: YBR097W_COPII_common_ERGLA_Sec12p_Sar1p_Sec23p_Sec24p_Erv29p COPII formation | YBR097W_COP_coated [endoplasmic reticulum] => YBR097W_COP_coated [cytoplasm] | several | - | - | -
YBR097W_COPII_ERGL_sec_Ypt1p_Uso1p_bug1p_Bet3p_Bet5p_Trs20p_Trs23p_Trs31p_Trs33p_complex: YBR097W_COPII_common_ERGLA_Ypt1p_Uso1p_bug1p_Bet3p_Bet5p_Trs20p_Trs23p_Trs31p_Trs33p COPII fusion | H2O [cytoplasm] + GTP [cytoplasm] + YBR097W_COP_coated [cytoplasm] => H+ [cytoplasm] + phosphate [cytoplasm] + GDP [cytoplasm] + YBR097W [Golgi] | several | - | - | -
YBR110W_co_translation_TC_sec_SPC_complex: YBR110W Signal peptidase | H2O [cytoplasm] + YBR110W_translocate_3 [cytoplasm] => YBR110W [endoplasmic reticulum] + YBR110W_sp [endoplasmic reticulum] | several | - | - | -
YBR110W_export_sp_to_c: YBR110W_export sp to cytosol | YBR110W_sp [endoplasmic reticulum] => YBR110W_sp [cytoplasm] | several | - | - | -
YBR110W_ERADM_sec_Sbh1p_Sss1p_Ssh1p_Cdc48p_Ubx2p_Ufd1p_Npl4p_complex: YBR110W M9 ERADM sec Sbh1p Sss1p Ssh1p Cdc48p Ubx2p Ufd1p Npl4p complex | 8 Ubiquitin_for_Transfer [cytoplasm] + YBR110W_M9_misf_G5 [endoplasmic reticulum] => 8 Ubiquitin [cytoplasm] + YBR110W_M9_misf_G6 [cytoplasm] | several | - | - | -
YBR110W_ERAD7A_sec_Dsk2p_Rad23p_Png1p_Uba1p_complex: YBR110W M9 ERAD sec Dsk2p Rad23p Png1p Uba1p complex | YBR110W_M9_misf_G6 [cytoplasm] => 6 N-acetyl-alpha-D-glucosamine 1-phosphate [cytoplasm] + 21 D-mannose [endoplasmic reticulum] + YBR110W_misfolding [cytoplasm] | several | - | - | -
YBR110W_COPII_ERGL_sec_Sec13p_Sec31p_Sec16p_Sed4p_Sec5p_Sec17p_complex: YBR110W_M8_COPII_common_ERGLA_Sec12p_Sar1p_Sec23p_Sec24p_Erv29p COPII formation | YBR110W_M8_COP_coated [endoplasmic reticulum] => YBR110W_M8_COP_coated [cytoplasm] | several | - | - | -
YBR110W_COPII_ERGL_sec_Ypt1p_Uso1p_bug1p_Bet3p_Bet5p_Trs20p_Trs23p_Trs31p_Trs33p_complex: YBR110W_M8_COPII_common_ERGLA_Ypt1p_Uso1p_bug1p_Bet3p_Bet5p_Trs20p_Trs23p_Trs31p_Trs33p COPII fusion | H2O [cytoplasm] + GTP [cytoplasm] + YBR110W_M8_COP_coated [cytoplasm] => H+ [cytoplasm] + phosphate [cytoplasm] + GDP [cytoplasm] + YBR110W_M8 [Golgi] | several | - | - | -
YBR110W_GLER_COPI_formation_sec_Arf1p_Gea1p_Gea2p_Rer1p_Erd2p_Cop1p_Sec26p_Sec27p_Sec21p_Ret2p_Sec28p_Ret3p_complex: YBR110W M8 GNG G4 mature GLER COPI formation Arf1p Gea1p Gea2p Rer1p Erd2p Cop1p Sec26p Sec27p Sec21p Ret2p Sec28p Ret3p | 2 H2O [cytoplasm] + 2 GTP [cytoplasm] + YBR110W_M8_GNG_G4_mature [Golgi] => 2 H+ [cytoplasm] + 2 phosphate [cytoplasm] + 2 GDP [cytoplasm] + YBR110W_M8_GNG_G4_mature_COPI_G1 [cytoplasm] | several | - | - | -
YBR110W_GLER_COPI_uncoating_and_fission_sec_Rer1p_Ret2p_Cop1p_Sec27p_Sec21p_Bet1p_complex: YBR110W M8 GNG G4 mature GLER COPI uncoating and fission Rer1p Ret2p Cop1p Sec27p Sec21p Bet1p | YBR110W_M8_GNG_G4_mature_COPI_G1 [cytoplasm] => YBR110W_mature [endoplasmic reticulum] | several | - | - | -
YBR110W_GLER3_Final_demand: YBR110W_M8_GNG_G4_mature_GLER3_final demand | YBR110W_mature [endoplasmic reticulum] => YBR110W_folding [endoplasmic reticulum membrane] | several | - | - | -
r_0228_complex_formation | YBR110W_folding [endoplasmic reticulum membrane] => r_0228_complex [cytoplasm] | several | - | - | -
r_4675_complex_formation | YBR110W_folding [endoplasmic reticulum membrane] => r_4675_complex [cytoplasm] | several | - | - | -
YBR111C_importing_n: Importing YBR111C into n | YBR111C_peptide [cytoplasm] => YBR111C_peptide [nucleus] | several | - | - | -
YBR111C_subunit_export_n: export YBR111C subunit from n | YBR111C_subunit [nucleus] => YBR111C_subunit [cytoplasm] | several | - | - | -
YBR117C_importing_n: Importing YBR117C into n | YBR117C_peptide [cytoplasm] => YBR117C_peptide [nucleus] | several | - | - | -
YBR117C_subunit_export_n: export YBR117C subunit from n | YBR117C_subunit [nucleus] => YBR117C_subunit [cytoplasm] | several | - | - | -
YBR127C_Post_translation_PSTA_sec_BIP_NEFS_complex | 13 H2O [cytoplasm] + 13 ATP [cytoplasm] + YBR127C_translocate_3 [cytoplasm] => 13 H+ [cytoplasm] + 13 phosphate [cytoplasm] + 13 ADP [cytoplasm] + YBR127C [endoplasmic reticulum] | several | - | - | -
YBR127C_ERADL_sec_Sbh1p_Sss1p_Ssh1p_Cdc48p_Ubx2p_Ufd1p_Npl4p_complex: YBR127C_Survaliancecplx formation of misfoled protein_Yos9p_Hrd1p_Hrd3p | 8 Ubiquitin_for_Transfer [cytoplasm] + YBR127C_misf_G5 [endoplasmic reticulum] => 8 Ubiquitin [cytoplasm] + YBR127C_misf_G6 [cytoplasm] | several | - | - | -
YBR127C_COPII_ERGL_sec_Sec13p_Sec31p_Sec16p_Sed4p_Sec5p_Sec17p_complex: YBR127C_COPII_common_ERGLA_Sec12p_Sar1p_Sec23p_Sec24p_Erv29p COPII formation | YBR127C_COP_coated [endoplasmic reticulum] => YBR127C_COP_coated [cytoplasm] | several | - | - | -
YBR127C_COPII_ERGL_sec_Ypt1p_Uso1p_bug1p_Bet3p_Bet5p_Trs20p_Trs23p_Trs31p_Trs33p_complex: YBR127C_COPII_common_ERGLA_Ypt1p_Uso1p_bug1p_Bet3p_Bet5p_Trs20p_Trs23p_Trs31p_Trs33p COPII fusion | H2O [cytoplasm] + GTP [cytoplasm] + YBR127C_COP_coated [cytoplasm] => H+ [cytoplasm] + phosphate [cytoplasm] + GDP [cytoplasm] + YBR127C [Golgi] | several | - | - | -
YBR127C_CPYI_sec_Gga1p_Gga2p_Arf1p_Apl4p_Apl2p_Apm1p_Aps1p_Chc1p_Clc1p_Pep12p_Vps45p_Vps5p_Swa2p_complex: YBR127C mature CPYI Gga1p Gga2p Arf1p Apl4p Apl2p Apm1p Aps1p Chc1p Clc1p Pep12p Vps45p Vps5p Swa2p | 4 H2O [cytoplasm] + 4 GTP [cytoplasm] + YBR127C_mature [Golgi] => 4 H+ [cytoplasm] + 4 phosphate [cytoplasm] + 4 GDP [cytoplasm] + YBR127C_mature_CPY_G1 [vacuole] | several | - | - | -
YBR127C_CPYII_sec_Vps4p_Vps27p_Apl6p_Aps3p_Apm3p_Apl5p_Vam3p_complex: YBR127C mature CPYII Vps4p Vps27p Apl6p Aps3p Apm3p Apl5p Vam3p | H2O [cytoplasm] + ATP [cytoplasm] + YBR127C_mature_CPY_G1 [vacuole] => H+ [cytoplasm] + phosphate [cytoplasm] + ADP [cytoplasm] + YBR127C_folding [vacuole] | several | - | - | -
YBR132C_Post_translation_PSTA_sec_BIP_NEFS_complex | 15 H2O [cytoplasm] + 15 ATP [cytoplasm] + YBR132C_translocate_3 [cytoplasm] => 15 H+ [cytoplasm] + 15 phosphate [cytoplasm] + 15 ADP [cytoplasm] + YBR132C [endoplasmic reticulum] | several | - | - | -
YBR132C_ERADL_sec_Sbh1p_Sss1p_Ssh1p_Cdc48p_Ubx2p_Ufd1p_Npl4p_complex: YBR132C_Survaliancecplx formation of misfoled protein_Yos9p_Hrd1p_Hrd3p | 8 Ubiquitin_for_Transfer [cytoplasm] + YBR132C_misf_G5 [endoplasmic reticulum] => 8 Ubiquitin [cytoplasm] + YBR132C_misf_G6 [cytoplasm] | several | - | - | -
YBR132C_COPII_ERGL_sec_Sec13p_Sec31p_Sec16p_Sed4p_Sec5p_Sec17p_complex: YBR132C_COPII_common_ERGLA_Sec12p_Sar1p_Sec23p_Sec24p_Erv29p COPII formation | YBR132C_COP_coated [endoplasmic reticulum] => YBR132C_COP_coated [cytoplasm] | several | - | - | -
YBR132C_COPII_ERGL_sec_Ypt1p_Uso1p_bug1p_Bet3p_Bet5p_Trs20p_Trs23p_Trs31p_Trs33p_complex: YBR132C_COPII_common_ERGLA_Ypt1p_Uso1p_bug1p_Bet3p_Bet5p_Trs20p_Trs23p_Trs31p_Trs33p COPII fusion | H2O [cytoplasm] + GTP [cytoplasm] + YBR132C_COP_coated [cytoplasm] => H+ [cytoplasm] + phosphate [cytoplasm] + GDP [cytoplasm] + YBR132C [Golgi] | several | - | - | -
YBR132C_LDSV_sec_Arf1p_Sec3p_Sec5p_Sec6p_Sec8p_Sec10p_Sec15p_Exo70p_Exo84p_Sec4p_Chc1p_Clc1p_complex: YBR132C mature LDSV Arf1p Sec3p Sec5p Sec6p Sec8p Sec10p Sec15p Exo70p Exo84p Sec4p Chc1p Clc1p | H2O [cytoplasm] + GTP [cytoplasm] + YBR132C_mature [Golgi] => H+ [cytoplasm] + phosphate [cytoplasm] + GDP [cytoplasm] + YBR132C_folding [cell envelope] | several | - | - | -
r_1191_fwd_complex_formation | YBR132C_folding [cell envelope] => r_1191_fwd_complex [cytoplasm] | several | - | - | -
r_1191_rvs_complex_formation | YBR132C_folding [cell envelope] => r_1191_rvs_complex [cytoplasm] | several | - | - | -
r_1260_1_fwd_complex_formation | YBR132C_folding [cell envelope] => r_1260_1_fwd_complex [cytoplasm] | several | - | - | -
r_1260_1_rvs_complex_formation | YBR132C_folding [cell envelope] => r_1260_1_rvs_complex [cytoplasm] | several | - | - | -
YBR145W_importing_n: Importing YBR145W into n | YBR145W_peptide [cytoplasm] => YBR145W_peptide [nucleus] | several | - | - | -
YBR145W_subunit_export_n: export YBR145W subunit from n | YBR145W_subunit [nucleus] => YBR145W_subunit [cytoplasm] | several | - | - | -
YBR147W_importing_m: Importing YBR147W into m | YBR147W_peptide [cytoplasm] => YBR147W_peptide [mitochondrion] | several | - | - | -
YBR147W_subunit_export_m: export YBR147W subunit from m | YBR147W_subunit [mitochondrion] => YBR147W_subunit [cytoplasm] | several | - | - | -
YBR159W_co_translation_TC_sec_SPC_complex: YBR159W Signal peptidase | H2O [cytoplasm] + YBR159W_translocate_3 [cytoplasm] => YBR159W [endoplasmic reticulum] + YBR159W_sp [endoplasmic reticulum] | several | - | - | -
YBR159W_export_sp_to_c: YBR159W_export sp to cytosol | YBR159W_sp [endoplasmic reticulum] => YBR159W_sp [cytoplasm] | several | - | - | -
YBR159W_ERADM_sec_Sbh1p_Sss1p_Ssh1p_Cdc48p_Ubx2p_Ufd1p_Npl4p_complex | 8 Ubiquitin_for_Transfer [cytoplasm] + YBR159W_misf_G5 [endoplasmic reticulum] => 8 Ubiquitin [cytoplasm] + YBR159W_misf_G6 [cytoplasm] | several | - | - | -
YBR159W_COPII_ERGL_sec_Sec13p_Sec31p_Sec16p_Sed4p_Sec5p_Sec17p_complex: YBR159W_COPII_common_ERGLA_Sec12p_Sar1p_Sec23p_Sec24p_Erv29p COPII formation | YBR159W_COP_coated [endoplasmic reticulum] => YBR159W_COP_coated [cytoplasm] | several | - | - | -
YBR159W_COPII_ERGL_sec_Ypt1p_Uso1p_bug1p_Bet3p_Bet5p_Trs20p_Trs23p_Trs31p_Trs33p_complex: YBR159W_COPII_common_ERGLA_Ypt1p_Uso1p_bug1p_Bet3p_Bet5p_Trs20p_Trs23p_Trs31p_Trs33p COPII fusion | H2O [cytoplasm] + GTP [cytoplasm] + YBR159W_COP_coated [cytoplasm] => H+ [cytoplasm] + phosphate [cytoplasm] + GDP [cytoplasm] + YBR159W [Golgi] | several | - | - | -
YBR159W_GLER_COPI_formation_sec_Arf1p_Gea1p_Gea2p_Rer1p_Erd2p_Cop1p_Sec26p_Sec27p_Sec21p_Ret2p_Sec28p_Ret3p_complex: YBR159W mature GLER COPI formation Arf1p Gea1p Gea2p Rer1p Erd2p Cop1p Sec26p Sec27p Sec21p Ret2p Sec28p Ret3p | 2 H2O [cytoplasm] + 2 GTP [cytoplasm] + YBR159W_mature [Golgi] => 2 H+ [cytoplasm] + 2 phosphate [cytoplasm] + 2 GDP [cytoplasm] + YBR159W_mature_COPI_G1 [cytoplasm] | several | - | - | -
YBR159W_GLER_COPI_uncoating_and_fission_sec_Rer1p_Ret2p_Cop1p_Sec27p_Sec21p_Bet1p_complex: YBR159W mature GLER COPI uncoating and fission Rer1p Ret2p Cop1p Sec27p Sec21p Bet1p | YBR159W_mature_COPI_G1 [cytoplasm] => YBR159W_mature [endoplasmic reticulum] | several | - | - | -
YBR159W_GLER3_Final_demand: YBR159W_mature_GLER3_final demand | YBR159W_mature [endoplasmic reticulum] => YBR159W_folding [endoplasmic reticulum membrane] | several | - | - | -
r_2161_complex_formation | YBR159W_folding [endoplasmic reticulum membrane] => r_2161_complex [cytoplasm] | several | - | - | -
r_2162_complex_formation | YBR159W_folding [endoplasmic reticulum membrane] => r_2162_complex [cytoplasm] | several | - | - | -
r_2163_complex_formation | YBR159W_folding [endoplasmic reticulum membrane] => r_2163_complex [cytoplasm] | several | - | - | -
r_2164_complex_formation | YBR159W_folding [endoplasmic reticulum membrane] => r_2164_complex [cytoplasm] | several | - | - | -
r_2165_complex_formation | YBR159W_folding [endoplasmic reticulum membrane] => r_2165_complex [cytoplasm] | several | - | - | -
r_2166_complex_formation | YBR159W_folding [endoplasmic reticulum membrane] => r_2166_complex [cytoplasm] | several | - | - | -
r_2167_complex_formation | YBR159W_folding [endoplasmic reticulum membrane] => r_2167_complex [cytoplasm] | several | - | - | -
YBR161W_co_translation_TC_sec_SPC_complex: YBR161W Signal peptidase | H2O [cytoplasm] + YBR161W_translocate_3 [cytoplasm] => YBR161W [endoplasmic reticulum] + YBR161W_sp [endoplasmic reticulum] | several | - | - | -
YBR161W_export_sp_to_c: YBR161W_export sp to cytosol | YBR161W_sp [endoplasmic reticulum] => YBR161W_sp [cytoplasm] | several | - | - | -
YBR161W_ERADL_sec_Sbh1p_Sss1p_Ssh1p_Cdc48p_Ubx2p_Ufd1p_Npl4p_complex: YBR161W_Survaliancecplx formation of misfoled protein_Yos9p_Hrd1p_Hrd3p | 8 Ubiquitin_for_Transfer [cytoplasm] + YBR161W_misf_G5 [endoplasmic reticulum] => 8 Ubiquitin [cytoplasm] + YBR161W_misf_G6 [cytoplasm] | several | - | - | -
YBR161W_COPII_ERGL_sec_Sec13p_Sec31p_Sec16p_Sed4p_Sec5p_Sec17p_complex: YBR161W_COPII_common_ERGLA_Sec12p_Sar1p_Sec23p_Sec24p_Erv29p COPII formation | YBR161W_COP_coated [endoplasmic reticulum] => YBR161W_COP_coated [cytoplasm] | several | - | - | -
YBR161W_COPII_ERGL_sec_Ypt1p_Uso1p_bug1p_Bet3p_Bet5p_Trs20p_Trs23p_Trs31p_Trs33p_complex: YBR161W_COPII_common_ERGLA_Ypt1p_Uso1p_bug1p_Bet3p_Bet5p_Trs20p_Trs23p_Trs31p_Trs33p COPII fusion | H2O [cytoplasm] + GTP [cytoplasm] + YBR161W_COP_coated [cytoplasm] => H+ [cytoplasm] + phosphate [cytoplasm] + GDP [cytoplasm] + YBR161W [Golgi] | several | - | - | -
YBR161W_ALPtransport_sec_Apl6p_Aps3p_Apm3p_Apl5p_Vam3p_Clc1p_Chc1p_Arf1p_Swa2p_Vps1p_complex: YBR161W_mature_Direct vacuol transit pathway_Apl6p_Aps3p_Apm3p_Apl5p_Vam3p_Clc1p_Chc1p_Arf1p_Swa2p_Vps1p | 4 H2O [cytoplasm] + 4 GTP [cytoplasm] + YBR161W_mature [Golgi] => 4 H+ [cytoplasm] + 4 phosphate [cytoplasm] + 4 GDP [cytoplasm] + YBR161W_folding [vacuolar membrane] | several | - | - | -
YBR176W_importing_m: Importing YBR176W into m | YBR176W_peptide [cytoplasm] => YBR176W_peptide [mitochondrion] | several | - | - | -
YBR176W_subunit_export_m: export YBR176W subunit from m | YBR176W_subunit [mitochondrion] => YBR176W_subunit [cytoplasm] | several | - | - | -
YBR180W_importing_p: Importing YBR180W into p | YBR180W_peptide [cytoplasm] => YBR180W_peptide [peroxisome] | several | - | - | -
YBR180W_subunit_export_p: export YBR180W subunit from p | YBR180W_subunit [peroxisome] => YBR180W_subunit [cytoplasm] | several | - | - | -
YBR183W_Post_translation_PSTA_sec_BIP_NEFS_complex | 8 H2O [cytoplasm] + 8 ATP [cytoplasm] + YBR183W_translocate_3 [cytoplasm] => 8 H+ [cytoplasm] + 8 phosphate [cytoplasm] + 8 ADP [cytoplasm] + YBR183W [endoplasmic reticulum] | several | - | - | -
YBR183W_ERADM_sec_Sbh1p_Sss1p_Ssh1p_Cdc48p_Ubx2p_Ufd1p_Npl4p_complex | 8 Ubiquitin_for_Transfer [cytoplasm] + YBR183W_misf_G5 [endoplasmic reticulum] => 8 Ubiquitin [cytoplasm] + YBR183W_misf_G6 [cytoplasm] | several | - | - | -
YBR183W_COPII_ERGL_sec_Sec13p_Sec31p_Sec16p_Sed4p_Sec5p_Sec17p_complex: YBR183W_COPII_common_ERGLA_Sec12p_Sar1p_Sec23p_Sec24p_Erv29p COPII formation | YBR183W_COP_coated [endoplasmic reticulum] => YBR183W_COP_coated [cytoplasm] | several | - | - | -
YBR183W_COPII_ERGL_sec_Ypt1p_Uso1p_bug1p_Bet3p_Bet5p_Trs20p_Trs23p_Trs31p_Trs33p_complex: YBR183W_COPII_common_ERGLA_Ypt1p_Uso1p_bug1p_Bet3p_Bet5p_Trs20p_Trs23p_Trs31p_Trs33p COPII fusion | H2O [cytoplasm] + GTP [cytoplasm] + YBR183W_COP_coated [cytoplasm] => H+ [cytoplasm] + phosphate [cytoplasm] + GDP [cytoplasm] + YBR183W [Golgi] | several | - | - | -
YBR183W_GLER_COPI_formation_sec_Arf1p_Gea1p_Gea2p_Rer1p_Erd2p_Cop1p_Sec26p_Sec27p_Sec21p_Ret2p_Sec28p_Ret3p_complex: YBR183W mature GLER COPI formation Arf1p Gea1p Gea2p Rer1p Erd2p Cop1p Sec26p Sec27p Sec21p Ret2p Sec28p Ret3p | 2 H2O [cytoplasm] + 2 GTP [cytoplasm] + YBR183W_mature [Golgi] => 2 H+ [cytoplasm] + 2 phosphate [cytoplasm] + 2 GDP [cytoplasm] + YBR183W_mature_COPI_G1 [cytoplasm] | several | - | - | -
YBR183W_GLER_COPI_uncoating_and_fission_sec_Rer1p_Ret2p_Cop1p_Sec27p_Sec21p_Bet1p_complex: YBR183W mature GLER COPI uncoating and fission Rer1p Ret2p Cop1p Sec27p Sec21p Bet1p | YBR183W_mature_COPI_G1 [cytoplasm] => YBR183W_mature [endoplasmic reticulum] | several | - | - | -
YBR183W_GLER3_Final_demand: YBR183W_mature_GLER3_final demand | YBR183W_mature [endoplasmic reticulum] => YBR183W_folding [endoplasmic reticulum membrane] | several | - | - | -
r_0919_complex_formation | YBR183W_folding [endoplasmic reticulum membrane] => r_0919_complex [cytoplasm] | several | - | - | -
YBR192W_importing_m: Importing YBR192W into m | YBR192W_peptide [cytoplasm] => YBR192W_peptide [mitochondrion] | several | - | - | -
YBR192W_subunit_export_m: export YBR192W subunit from m | YBR192W_subunit [mitochondrion] => YBR192W_subunit [cytoplasm] | several | - | - | -
YBR199W_co_translation_TC_sec_SPC_complex: YBR199W Signal peptidase | H2O [cytoplasm] + YBR199W_translocate_3 [cytoplasm] => YBR199W [endoplasmic reticulum] + YBR199W_sp [endoplasmic reticulum] | several | - | - | -
YBR199W_export_sp_to_c: YBR199W_export sp to cytosol | YBR199W_sp [endoplasmic reticulum] => YBR199W_sp [cytoplasm] | several | - | - | -
YBR199W_ERADL_sec_Sbh1p_Sss1p_Ssh1p_Cdc48p_Ubx2p_Ufd1p_Npl4p_complex: YBR199W_Survaliancecplx formation of misfoled protein_Yos9p_Hrd1p_Hrd3p | 8 Ubiquitin_for_Transfer [cytoplasm] + YBR199W_misf_G5 [endoplasmic reticulum] => 8 Ubiquitin [cytoplasm] + YBR199W_misf_G6 [cytoplasm] | several | - | - | -
YBR199W_COPII_ERGL_sec_Sec13p_Sec31p_Sec16p_Sed4p_Sec5p_Sec17p_complex: YBR199W_COPII_common_ERGLA_Sec12p_Sar1p_Sec23p_Sec24p_Erv29p COPII formation | YBR199W_COP_coated [endoplasmic reticulum] => YBR199W_COP_coated [cytoplasm] | several | - | - | -
YBR199W_COPII_ERGL_sec_Ypt1p_Uso1p_bug1p_Bet3p_Bet5p_Trs20p_Trs23p_Trs31p_Trs33p_complex: YBR199W_COPII_common_ERGLA_Ypt1p_Uso1p_bug1p_Bet3p_Bet5p_Trs20p_Trs23p_Trs31p_Trs33p COPII fusion | H2O [cytoplasm] + GTP [cytoplasm] + YBR199W_COP_coated [cytoplasm] => H+ [cytoplasm] + phosphate [cytoplasm] + GDP [cytoplasm] + YBR199W [Golgi] | several | - | - | -
YBR199W_CPYI_sec_Gga1p_Gga2p_Arf1p_Apl4p_Apl2p_Apm1p_Aps1p_Chc1p_Clc1p_Pep12p_Vps45p_Vps5p_Swa2p_complex: YBR199W mature CPYI Gga1p Gga2p Arf1p Apl4p Apl2p Apm1p Aps1p Chc1p Clc1p Pep12p Vps45p Vps5p Swa2p | 4 H2O [cytoplasm] + 4 GTP [cytoplasm] + YBR199W_mature [Golgi] => 4 H+ [cytoplasm] + 4 phosphate [cytoplasm] + 4 GDP [cytoplasm] + YBR199W_mature_CPY_G1 [vacuole] | several | - | - | -
YBR199W_CPYII_sec_Vps4p_Vps27p_Apl6p_Aps3p_Apm3p_Apl5p_Vam3p_complex: YBR199W mature CPYII Vps4p Vps27p Apl6p Aps3p Apm3p Apl5p Vam3p | H2O [cytoplasm] + ATP [cytoplasm] + YBR199W_mature_CPY_G1 [vacuole] => H+ [cytoplasm] + phosphate [cytoplasm] + ADP [cytoplasm] + YBR199W_folding [vacuole] | several | - | - | -
r_0192_1_complex_formation | YBR199W_folding [vacuole] => r_0192_1_complex [cytoplasm] | several | - | - | -
YBR204C_importing_lp: Importing YBR204C into lp | YBR204C_peptide [cytoplasm] => YBR204C_peptide [lipid particle] | several | - | - | -
YBR204C_subunit_export_lp: export YBR204C subunit from lp | YBR204C_subunit [lipid particle] => YBR204C_subunit [cytoplasm] | several | - | - | -
YBR221C_importing_m: Importing YBR221C into m | YBR221C_peptide [cytoplasm] => YBR221C_peptide [mitochondrion] | several | - | - | -
YBR221C_subunit_export_m: export YBR221C subunit from m | YBR221C_subunit [mitochondrion] => YBR221C_subunit [cytoplasm] | several | - | - | -
YBR229C_co_translation_TC_sec_SPC_complex: YBR229C Signal peptidase | H2O [cytoplasm] + YBR229C_translocate_3 [cytoplasm] => YBR229C [endoplasmic reticulum] + YBR229C_sp [endoplasmic reticulum] | several | - | - | -
YBR229C_export_sp_to_c: YBR229C_export sp to cytosol | YBR229C_sp [endoplasmic reticulum] => YBR229C_sp [cytoplasm] | several | - | - | -
YBR229C_ERADL_sec_Sbh1p_Sss1p_Ssh1p_Cdc48p_Ubx2p_Ufd1p_Npl4p_complex: YBR229C_M9_Survaliancecplx formation of misfoled protein_Yos9p_Hrd1p_Hrd3p | 8 Ubiquitin_for_Transfer [cytoplasm] + YBR229C_M9_misf_G5 [endoplasmic reticulum] => 8 Ubiquitin [cytoplasm] + YBR229C_M9_misf_G6 [cytoplasm] | several | - | - | -
YBR229C_ERAD7A_sec_Dsk2p_Rad23p_Png1p_Uba1p_complex: YBR229C M9 ERAD sec Dsk2p Rad23p Png1p Uba1p complex | YBR229C_M9_misf_G6 [cytoplasm] => 22 N-acetyl-alpha-D-glucosamine 1-phosphate [cytoplasm] + 77 D-mannose [endoplasmic reticulum] + YBR229C_misfolding [cytoplasm] | several | - | - | -